One subsystem of EMBL GEMs Acetonema longum DSM 6540, a genome-scale metabolic model of Acetonema longum DSM 6540: 3 reactions and 2 genes.
The model file names no subsystems; reactions are grouped by the subsystem or pathway that their identifiers have in BiGG, VMH, KEGG or MetaCyc, so a group may be only a fragment of its pathway.

reaction | equation | compartment | EC | gene rule | PMID
FACOALPREPH | ATP + Coenzyme A + Phthiocerol precursor -> AMP + Diphosphate + Phthiocerol precursor bound coenzyme A | cytosol | - | WP_004091838.1 | -
PREPTTA | Acyl carrier protein + Phthiocerol precursor bound coenzyme A <-> Coenzyme A + Phthiocerol precursor bound ACP | cytosol | - | - | -
PREPHACPH | H2O + Phthiocerol precursor bound ACP -> Acyl carrier protein + H+ + Phthiocerol precursor | cytosol | - | WP_004091832.1 | -

Subsystem: Membrane Metabolism